Path2Models BMID000000141537: Carbon fixation in photosynthetic organisms
Organism: Penicillium chrysogenum (strain ATCC 28089 / DSM 1075 / Wisconsin 54-1255)
18 reactions and 24 genes.
The model assigns no subsystems; reactions are grouped by the KEGG pathway of their KEGG reaction, so a group may be only a fragment of its pathway. Arrows are two-way because the pipeline did not curate directions.

reaction | equation | compartment | EC | gene rule | PMID
MNXR2184_i: D-fructose-1,6-bisphosphate D-glyceraldehyde-3-phosphate-lyase (glycerone-phosphate-forming) | D-fructofuranose 1,6-bisphosphate(4-) ⇌ D-glyceraldehyde 3-phosphate + glycerone phosphate | intracellular | 4.1.2.13 | Pc18g01220 or Pc21g09930 | -
MNXR2549_i: D-glyceraldehyde-3-phosphate:NAD+ oxidoreductase (phosphorylating) | H(+) + NADH(2-) + 3-phosphonato-D-glyceroyl phosphate(4-) ⇌ D-glyceraldehyde 3-phosphate + NAD(+) + phosphate | intracellular | 1.2.1.12, 1.2.1.13, 1.2.1.59 | Pc21g14560 | -
MNXR5115_i: D-glyceraldehyde-3-phosphate aldose-ketose-isomerase | glycerone phosphate ⇌ D-glyceraldehyde 3-phosphate | intracellular | 5.3.1.1 | Pc21g03400 or Pc22g21430 | -
MNXR56324_i: Sedoheptulose-7-phosphate:D-glyceraldehyde-3-phosphate glycolaldehyde transferase | sedoheptulose 7-phosphate(2-) + D-glyceraldehyde 3-phosphate ⇌ D-xylulose 5-phosphate(2-) + D-ribose 5-phosphate | intracellular | 2.2.1.1 | Pc13g02010 or Pc13g12450 or Pc14g00180 or Pc15g01110 | -
MNXR55894_i: D-ribose-5-phosphate aldose-ketose-isomerase | D-ribulose 5-phosphate(2-) ⇌ D-ribose 5-phosphate | intracellular | 5.3.1.20, 5.3.1.6 | Pc21g20440 or Pc22g21440 | -
MNXR4653_i: D-Ribulose-5-phosphate 3-epimerase | D-xylulose 5-phosphate(2-) ⇌ D-ribulose 5-phosphate(2-) | intracellular | 5.1.3.1 | Pc12g00550 | -
MNXR35646_i: D-Fructose 6-phosphate:D-glyceraldehyde-3-phosphate glycolaldehyde transferase | D-xylulose 5-phosphate(2-) + D-erythrose 4-phosphate(2-) ⇌ D-glyceraldehyde 3-phosphate + beta-D-fructofuranose 6-phosphate(2-) | intracellular | 2.2.1.1 | Pc13g02010 or Pc13g12450 or Pc14g00180 or Pc15g01110 | -
MNXR2550_i: D-glyceraldehyde-3-phosphate:NADP+ oxidoreductase (phosphorylating) | H(+) + 3-phosphonato-D-glyceroyl phosphate(4-) + NADPH ⇌ NADP(+) + D-glyceraldehyde 3-phosphate + phosphate | intracellular | 1.2.1.13, 1.2.1.59 | Pc21g14560 | -
MNXR3471_i: (S)-Malate:NADP+ oxidoreductase(oxaloacetate-decarboxylating) | CO(2) + pyruvate + NADPH ⇌ NADP(+) + (S)-malate | intracellular | 1.1.1.38, 1.1.1.39, 1.1.1.40, 4.1.1.3 | Pc13g04510 | -
MNXR3464_i: (S)-malate:NAD+ oxidoreductase | H(+) + NADH(2-) + oxaloacetate ⇌ NAD(+) + (S)-malate | intracellular | 1.1.1.299, 1.1.1.37, 1.1.1.38 | Pc12g04750 or Pc20g01610 | -
MNXR3470_i: (S)-malate:NAD+ oxidoreductase (decarboxylating) | NAD(+) + (S)-malate ⇌ NADH(2-) + CO(2) + pyruvate | intracellular | 1.1.1.38, 1.1.1.39, 1.1.1.40, 4.1.1.3 | Pc21g20250 or Pc13g04510 | -
MNXR4383_i: ATP:oxaloacetate carboxy-lyase (transphosphorylating;phosphoenolpyruvate-forming) | CO(2) + ADP + phosphoenolpyruvate ⇌ ATP + oxaloacetate | intracellular | 4.1.1.49 | Pc12g09360 | -
MNXR32641_i: L-Aspartate:2-oxoglutarate aminotransferase | oxaloacetate + L-glutamate ⇌ 2-oxoglutarate + L-aspartate(1-) | intracellular | 2.6.1.1 | Pc22g13130 or Pc22g19440 or Pc12g09430 | -
MNXR32635_i: L-Alanine:2-oxoglutarate aminotransferase | pyruvate + L-glutamate ⇌ 2-oxoglutarate + L-alanine zwitterion | intracellular | 2.6.1.2 | Pc12g09430 or Pc16g02790 or Pc22g13130 or Pc22g19440 | -
MNXR4381_i: phosphate:oxaloacetate carboxy-lyase (adding phosphate;phosphoenolpyruvate-forming) | H(+) + oxaloacetate + phosphate ⇌ CO(2) + H2O + phosphoenolpyruvate | intracellular | 4.1.1.31 | Pc12g09360 | -
MNXR39683_i: D-Fructose-1,6-bisphosphate 1-phosphohydrolase | H2O + D-fructofuranose 1,6-bisphosphate(4-) ⇌ beta-D-fructofuranose 6-phosphate(2-) + phosphate | intracellular | 3.1.3.11 | Pc22g05750 or Pc12g13500 | -
MNXR2186_i: Sedoheptulose 1,7-bisphosphate D-glyceraldehyde-3-phosphate-lyase | D-erythrose 4-phosphate(2-) + glycerone phosphate ⇌ sedoheptulose 1,7-bisphosphate(4-) | intracellular | 4.1.2.-, 4.1.2.13 | Pc18g01220 or Pc21g09930 | -
MNXR4189_i: ATP:3-phospho-D-glycerate 1-phosphotransferase | 3-phosphonato-D-glyceroyl phosphate(4-) + ADP ⇌ 3-phospho-D-glycerate + ATP | intracellular | 2.7.2.3 | Pc16g04730 | -

Genes: Pc18g01220, Pc21g09930, Pc21g14560, Pc21g03400, Pc22g21430, Pc22g05750, Pc12g13500, Pc16g04730, Pc12g09360, Pc12g04750, Pc20g01610, Pc13g02010, Pc13g12450, Pc14g00180, Pc15g01110, Pc21g20440, Pc22g21440, Pc12g00550, Pc22g13130, Pc22g19440, Pc12g09430, Pc16g02790, Pc21g20250, Pc13g04510